A KEGG organism pathway
Organism: Rickettsia rickettsii Arizona (Prokaryotes > Bacteria > Alphaproteobacteria > Rickettsia)
Derived from the reference map by orthology, which does not show that the pathway is active here.

Interactions and regulation (reference wiring, genes placed by orthology)
* Key: -> activation, -| inhibition, => induced expression, =| repressed expression, --- binding, -+- dissociation, ..> indirect effect, -/- lost interaction, ... state change.
* beta-Lactam antibiotics -| RPO_06865 [mrcA]; RPO_04795 [mrdA]; RPO_04810 [ftsI]; RPO_01730 [tolC]
* beta-Lactam antibiotics -> RPO_03030 [ampG]/RPO_04050 [ampG] (indirect effect)

Genes
* RPO_03030: AmpG [K08218]
* RPO_04050: AmpG [K08218]
* RPO_01730: outer membrane protein tolC precursor [K12340]
* RPO_06865: multimodular transpeptidase-transglycosylase PBP 1A [K05366; EC 2.4.99.28, 3.4.16.4]
* RPO_04795: penicillin-binding protein [K05515; EC 3.4.16.4]
* RPO_04810: penicillin-binding protein [K03587; EC 3.4.16.4]

This pathway is beta-Lactam resistance - Rickettsia rickettsii Arizona.
KEGG pathway rra01501
Class: Human Diseases > Drug resistance: antimicrobial

The beta-lactam antibiotics are the most widely used group of antibiotics, which exert their effect by interfering with the structural crosslinking of peptidoglycans in bacterial cell walls. Over the past decades, a rapid increase in the number of beta-lactam-resistant clinical isolates is observed. Bacterial resistance to beta-lactam antibiotics can be achieved by any of the following strategies: producing inactivating enzymes called beta-lactamases, altering the beta-lactam targets of penicillin-binding proteins (PBPs), reducing transport of beta-lactams into the periplasmic space via changes in porins, and using the mechanisms for exclusion of beta-lactams by way of efflux pumps. Resistance may result from intrinsic properties of organisms, through gene mutations, and through plasmid- and transposon-specified genes.
